MetaCyc:5-aminoimidazole ribonucleotide biosynthesis I in an organism or community that the file does not name
Subsystem of Model Exported from COBRA Toolbox (emilpaulitz/PCM), a genome-scale metabolic model of an organism or community that the file does not name. It holds 9 reactions and 6 genes.

reaction | equation | compartment | EC | gene rule | PMID
FGAMAL_h: FGAM_L-glutamate amido-ligase | H2O, water + Adenosine 5-triphosphate + Glutamine + 5-phosphoribosyl-formylglycinamide + 713.739 prot_G00301 → Adenosine 5-diphosphate + Orthophosphate + Glutamate + H+, proton + 5-phosphoribosyl-N-formyl glycineamidine | chloroplast | 6.3.5.3 | ATBur_0_1G66410 | -
R01072_EXP_1: 5-phosphoribosylamine:diphosphate phospho-alpha-D-ribosyltransferase (glutamate-amidating) | Diphosphate, Pyrophosphate + Glutamate + 5-phospho-beta-D-ribosylaminium + 0.00689223 prot_G00572 → H2O, water + Glutamine + 5-Phosphoribosyl 1-pyrophosphate | chloroplast | 2.4.2.14 | ATBur_0_2G16500 | -
R01072_REV_EXP_1: 5-phosphoribosylamine:diphosphate phospho-alpha-D-ribosyltransferase (glutamate-amidating) (reversible) | H2O, water + Glutamine + 5-Phosphoribosyl 1-pyrophosphate + 0.00689223 prot_G00572 → Diphosphate, Pyrophosphate + Glutamate + 5-phospho-beta-D-ribosylaminium | chloroplast | 2.4.2.14 | ATBur_0_2G16500 | -
R01072_EXP_2: 5-phosphoribosylamine:diphosphate phospho-alpha-D-ribosyltransferase (glutamate-amidating) | Diphosphate, Pyrophosphate + Glutamate + 5-phospho-beta-D-ribosylaminium + 0.00679554 prot_G01016 → H2O, water + Glutamine + 5-Phosphoribosyl 1-pyrophosphate | chloroplast | 2.4.2.14 | ATBur_0_4G41980 | -
R01072_REV_EXP_2: 5-phosphoribosylamine:diphosphate phospho-alpha-D-ribosyltransferase (glutamate-amidating) (reversible) | H2O, water + Glutamine + 5-Phosphoribosyl 1-pyrophosphate + 0.00679554 prot_G01016 → Diphosphate, Pyrophosphate + Glutamate + 5-phospho-beta-D-ribosylaminium | chloroplast | 2.4.2.14 | ATBur_0_4G41980 | -
R01072_EXP_3: 5-phosphoribosylamine:diphosphate phospho-alpha-D-ribosyltransferase (glutamate-amidating) | Diphosphate, Pyrophosphate + Glutamate + 5-phospho-beta-D-ribosylaminium + 0.00646621 prot_G01189 → H2O, water + Glutamine + 5-Phosphoribosyl 1-pyrophosphate | chloroplast | 2.4.2.14 | ATBur_0_4G46020 | -
R01072_REV_EXP_3: 5-phosphoribosylamine:diphosphate phospho-alpha-D-ribosyltransferase (glutamate-amidating) (reversible) | H2O, water + Glutamine + 5-Phosphoribosyl 1-pyrophosphate + 0.00646621 prot_G01189 → Diphosphate, Pyrophosphate + Glutamate + 5-phospho-beta-D-ribosylaminium | chloroplast | 2.4.2.14 | ATBur_0_4G46020 | -
PRAGL_h: PRAM_GAR lygase | Adenosine 5-triphosphate + Glycine + 5-phospho-beta-D-ribosylaminium + 1.86004 prot_G00290 → Adenosine 5-diphosphate + Orthophosphate + H+, proton + 5-phosphoribosylglycineamide | chloroplast | 6.3.4.13 | ATBur_0_1G18650 | -
FPAL_h: 2-Formamido-5-phospo-ribosyl acetamide cyclo-ligase | Adenosine 5-triphosphate + 5-phosphoribosyl-N-formyl glycineamidine + 2.395 prot_G00881 → Adenosine 5-diphosphate + Orthophosphate + H+, proton + 5-Aminoimidazole ribonucleotide | chloroplast | 6.3.3.1 | ATBur_0_3G50240 | -